A KEGG organism pathway
Organism: Bradyrhizobium sp. C-145 (Prokaryotes > Bacteria > Alphaproteobacteria > Bradyrhizobium) (part 9 of 10)
Derived from the reference map by orthology, which does not show that the pathway is active here.

[Further reactions]
- D-Gluconic acid <=> 6-Phospho-D-gluconate. ATP + D-Gluconic acid <=> ADP + 6-Phospho-D-gluconate (R01737, EC 2.7.1.12). Catalysed by gluconokinase: LRP30_35925.
- 2-Dehydro-3-deoxy-D-gluconate <=> (4S)-4,6-Dihydroxy-2,5-dioxohexanoate. 2-Dehydro-3-deoxy-D-gluconate + NAD+ <=> (4S)-4,6-Dihydroxy-2,5-dioxohexanoate + NADH + H+ (R01542, EC 1.1.1.127). Catalysed by 2-dehydro-3-deoxy-D-gluconate 5-dehydrogenase: LRP30_19145.
- O-Phospho-L-serine <=> L-Cysteine. O-Phospho-L-serine + Hydrogen sulfide <=> L-Cysteine + Orthophosphate (R07274, EC 2.5.1.47). Catalysed by cysteine synthase: LRP30_19855, cysK.
- 3-Phosphonopyruvate <=> Pyruvate. 3-Phosphonopyruvate + H2O <=> Pyruvate + Orthophosphate (R08200, EC 3.11.1.3). Catalysed by phosphonopyruvate hydrolase: LRP30_31510.
- Thiamine <=> 5-(2-Hydroxyethyl)-4-methylthiazole + 4-Amino-5-hydroxymethyl-2-methylpyrimidine. Thiamine + H2O <=> 4-Amino-5-hydroxymethyl-2-methylpyrimidine + 5-(2-Hydroxyethyl)-4-methylthiazole + H+ (R02133, EC 3.5.99.2). Catalysed by thiaminase (transcriptional activator TenA): tenA (LRP30_05770).
- 4-Amino-5-aminomethyl-2-methylpyrimidine <=> 4-Amino-5-hydroxymethyl-2-methylpyrimidine. 4-Amino-5-aminomethyl-2-methylpyrimidine + H2O <=> 4-Amino-5-hydroxymethyl-2-methylpyrimidine + Ammonia (R09993, EC 3.5.99.2). Catalysed by thiaminase (transcriptional activator TenA): tenA.
- Tryptamine <=> Indole-3-acetaldehyde. Tryptamine + H2O + Oxygen <=> Indole-3-acetaldehyde + Ammonia + Hydrogen peroxide (R02173, EC 1.4.3.4). Catalysed by monoamine oxidase: LRP30_00480.
- Androstenedione <=> Androsta-1,4-diene-3,17-dione. Androstenedione + Acceptor <=> Androsta-1,4-diene-3,17-dione + Reduced acceptor (R09884, EC 1.3.99.4). Catalysed by 3-oxosteroid 1-dehydrogenase: LRP30_33765.
- 3-Hydroxy-9,10-secoandrosta-1,3,5(10)-triene-9,17-dione <=> 3,4-Dihydroxy-9,10-secoandrosta-1,3,5(10)-triene-9,17-dione. 3-Hydroxy-9,10-secoandrosta-1,3,5(10)-triene-9,17-dione + Reduced FMN + Oxygen <=> 3,4-Dihydroxy-9,10-secoandrosta-1,3,5(10)-triene-9,17-dione + FMN + H2O (R09819, EC 1.14.14.12). Catalysed by 3-hydroxy-9,10-secoandrosta-1,3,5(10)-triene-9,17-dione monooxygenase: LRP30_28035.
- dTTP <=> dTMP. dTTP + H2O <=> dTMP + Diphosphate (R11323, EC 3.6.1.9, 3.6.1.-). Catalysed by nucleoside triphosphate diphosphatase: mazG; nucleoside triphosphate pyrophosphatase: LRP30_03060, LRP30_44870.
- Thymidine <=> dTMP. dTMP + H2O <=> Thymidine + Orthophosphate (R01569, EC 3.1.3.5, 3.1.3.89). Catalysed by 5'-nucleotidase: LRP30_11295, LRP30_40640; 5'/3'-nucleotidase: surE; 5'-nucleotidase: LRP30_10700.
- 7,8-Diaminononanoate <=> 8-Amino-7-(carboxyamino)nonanoate. 7,8-Diaminononanoate + CO2 <=> 8-Amino-7-(carboxyamino)nonanoate (R12933, EC 6.3.3.3). Catalysed by dethiobiotin synthetase: bioD, LRP30_33670.
- Pimeloyl-CoA <=> 6-Carboxyhex-2-enoyl-CoA. Pimeloyl-CoA + NAD+ <=> 6-Carboxyhex-2-enoyl-CoA + NADH + H+ (R05311, EC 1.3.1.62). Catalysed by pimeloyl-CoA dehydrogenase small subunit: pimD (LRP30_39280).
- 3-Hydroxypimeloyl-CoA <=> 3-Oxopimeloyl-CoA. 3-Hydroxypimeloyl-CoA + NAD+ <=> 3-Oxopimeloyl-CoA + NADH + H+ (R05305, EC 1.1.1.35). Catalysed by 3-hydroxyacyl-CoA dehydrogenase / enoyl-CoA hydratase / 3-hydroxybutyryl-CoA epimerase: LRP30_09965, LRP30_40250; 3-hydroxyacyl-CoA dehydrogenase: LRP30_39300.
- Biotin <=> Biotinyl-5'-AMP. ATP + Biotin <=> Diphosphate + Biotinyl-5'-AMP (R01074, EC 6.3.4.15). Catalysed by BirA family transcriptional regulator, biotin operon repressor / biotin---[acetyl-CoA-carboxylase] ligase: LRP30_22145.
- Biotinyl-5'-AMP <=> Holo-[carboxylase]. Biotinyl-5'-AMP + Apo-[carboxylase] <=> AMP + Holo-[carboxylase] (R05145, EC 6.3.4.15). Catalysed by BirA family transcriptional regulator, biotin operon repressor / biotin---[acetyl-CoA-carboxylase] ligase: LRP30_22145.
- (S)-Allantoin <=> (R)(-)-Allantoin (R03925, EC 5.1.99.3). Catalysed by allantoin racemase: LRP30_17315, LRP30_25655.
- Allantoate <=> (S)-Ureidoglycine. Allantoate + H2O <=> (S)-Ureidoglycine + Ammonia + CO2 (R02423, EC 3.5.3.9). Catalysed by allantoate deiminase: LRP30_28245.
- (S)-Ureidoglycine <=> (S)-Ureidoglycolate. (S)-Ureidoglycine + H2O <=> (S)-Ureidoglycolate + Ammonia (R05554, EC 3.5.3.26). Catalysed by (S)-ureidoglycine aminohydrolase: LRP30_24550.
- (S)-Ureidoglycolate <=> Urea. (S)-Ureidoglycolate <=> Glyoxylate + Urea (R00776, EC 4.3.2.3). Catalysed by ureidoglycolate lyase: LRP30_24555.
- Urea-1-carboxylate <=> CO2. Urea-1-carboxylate + H2O <=> 2 CO2 + 2 Ammonia (R00005, EC 3.5.1.54). Catalysed by allophanate hydrolase: atzF (LRP30_02200), atzF (LRP30_43425).
- Urea <=> HCO3-. Urea + 2 H2O <=> HCO3- + 2 Ammonia (R13420, EC 3.5.1.5). Catalysed by urease subunit alpha: ureC (LRP30_39025); urease subunit beta: LRP30_39040; urease subunit gamma: LRP30_39045.
- HCO3- <=> CO2. HCO3- + H+ <=> CO2 + H2O (R10092, EC 4.2.1.1). Catalysed by carbonic anhydrase: LRP30_00690, LRP30_06215, LRP30_30440; carbonic anhydrase: LRP30_40375.
- alpha-Maltose 1-phosphate <=> Amylose. alpha-Maltose 1-phosphate + Amylose(n) <=> Orthophosphate + Amylose(n+2) (R09994, EC 2.4.99.16). Catalysed by starch synthase (maltosyl-transferring): LRP30_35945.
- Starch <=> Dextrin. Starch <=> Dextrin + Maltose (R02112, EC 3.2.1.1). Catalysed by maltose alpha-D-glucosyltransferase / alpha-amylase: treS (LRP30_35950), LRP30_43630.
- Maltodextrin <=> Maltose. Maltodextrin + H2O <=> Maltose (R11262, EC 3.2.1.1). Catalysed by maltose alpha-D-glucosyltransferase / alpha-amylase: treS, LRP30_43630.
- Maltose <=> D-Glucose. Maltose + H2O <=> 2 D-Glucose (R00028, EC 3.2.1.20). Catalysed by alpha-glucosidase: LRP30_28970, LRP30_43635.
- Maltose <=> alpha,alpha-Trehalose (R01557, EC 5.4.99.16). Catalysed by maltose alpha-D-glucosyltransferase / alpha-amylase: treS, LRP30_43630.
- Maltose <=> D-Glucose. Amylose + n D-Glucose <=> n Maltose (R05196, EC 2.4.1.25). Catalysed by 4-alpha-glucanotransferase: malQ.
- 4a-Hydroxytetrahydrobiopterin <=> Dihydrobiopterin. 4a-Hydroxytetrahydrobiopterin <=> Dihydrobiopterin + H2O (R04734, EC 4.2.1.96). Catalysed by 4a-hydroxytetrahydrobiopterin dehydratase: LRP30_00515.
- Tetrahydrobiopterin <=> 7,8-Dihydrobiopterin. Tetrahydrobiopterin + NADP+ <=> 7,8-Dihydrobiopterin + NADPH + H+ (R11765, EC 1.5.1.3). Catalysed by dihydrofolate reductase: LRP30_34740.
- Naringenin <=> Naringenin 7-O-beta-D-glucoside. Naringenin 7-O-beta-D-glucoside + H2O <=> Naringenin + beta-D-Glucose (R13081, EC 3.2.1.21). Catalysed by beta-glucosidase: LRP30_28485.
- Tyramine <=> 4-Hydroxyphenylacetaldehyde. Tyramine + H2O + Oxygen <=> 4-Hydroxyphenylacetaldehyde + Ammonia + Hydrogen peroxide (R02382, EC 1.4.3.4). Catalysed by monoamine oxidase: LRP30_00480.
- (S)-4-Hydroxymandelonitrile <=> Dhurrin. Dhurrin + H2O <=> (S)-4-Hydroxymandelonitrile + beta-D-Glucose (R10035, EC 3.2.1.21). Catalysed by beta-glucosidase: LRP30_28485.
- Reduced FMN <=> Dimethylbenzimidazole. Reduced FMN + Oxygen <=> Dimethylbenzimidazole + D-Erythrose 4-phosphate + H2O (R09083, EC 1.13.11.79). Catalysed by 5,6-dimethylbenzimidazole synthase: bluB (LRP30_14415).
- Reduced FMN <=> Prenylated FMNH2. Dimethylallyl phosphate + Reduced FMN <=> Prenylated FMNH2 + Orthophosphate (R11225, EC 2.5.1.129). Catalysed by flavin prenyltransferase: LRP30_04680.
- 2-Hydroxyhepta-2,4-dienedioate <=> 2,4-Dihydroxyhept-2-enedioate. 2-Hydroxyhepta-2,4-dienedioate + H2O <=> 2,4-Dihydroxyhept-2-enedioate (R06897, EC 4.2.1.-). Catalysed by 2-oxo-hept-3-ene-1,7-dioate hydratase: hpaH (LRP30_02770), hpaH (LRP30_12695).
- 2-Oxohept-3-enedioate <=> 2,4-Dihydroxyhept-2-enedioate. 2-Oxohept-3-enedioate + H2O <=> 2,4-Dihydroxyhept-2-enedioate (R04132, EC 4.2.1.-). Catalysed by 2-oxo-hept-3-ene-1,7-dioate hydratase: hpaH.
- Formaldehyde <=> S-(Hydroxymethyl)glutathione. Glutathione + Formaldehyde <=> S-(Hydroxymethyl)glutathione (R06982, EC 4.4.1.22). Catalysed by S-(hydroxymethyl)glutathione synthase: gfa (LRP30_28670).
- S-(Hydroxymethyl)glutathione <=> S-Formylglutathione. S-(Hydroxymethyl)glutathione + NAD+ <=> S-Formylglutathione + NADH + H+ (R06983, EC 1.1.1.284). Catalysed by S-(hydroxymethyl)glutathione dehydrogenase / alcohol dehydrogenase: LRP30_28665, LRP30_39725.
- S-Formylglutathione <=> Formate. S-Formylglutathione + H2O <=> Formate + Glutathione (R00527, EC 3.1.2.12). Catalysed by S-formylglutathione hydrolase: fghA (LRP30_28520).
- N-Methyl-L-glutamate <=> Formaldehyde. N-Methyl-L-glutamate + Acceptor + H2O <=> L-Glutamate + Formaldehyde + Reduced acceptor (R00609, EC 1.5.99.5). Catalysed by methylglutamate dehydrogenase subunit A: LRP30_32730; methylglutamate dehydrogenase subunit B: LRP30_32725; methylglutamate dehydrogenase subunit C: LRP30_32720; methylglutamate dehydrogenase subunit D: LRP30_32715.
- D-Galacturonate <=> D-Galactaro-1,5-lactone. D-Galacturonate + NAD+ <=> D-Galactaro-1,5-lactone + NADH + H+ (R10841, EC 1.1.1.203). Catalysed by uronate dehydrogenase: LRP30_12005.
- Acetone <=> Methyl acetate. Acetone + NADPH + H+ + Oxygen <=> Methyl acetate + NADP+ + H2O (R10704, EC 1.14.13.226). Catalysed by acetone monooxygenase (methyl acetate-forming): LRP30_02450.
- Methyl acetate <=> Acetate. Methyl acetate + H2O <=> Acetate + Methanol (R10705, EC 3.1.1.114). Catalysed by methyl acetate hydrolase: LRP30_02455, LRP30_44010.
- Molybdoenzyme molybdenum cofactor <=> Guanylyl molybdenum cofactor. Molybdoenzyme molybdenum cofactor + GTP <=> Guanylyl molybdenum cofactor + Diphosphate (R11581, EC 2.7.7.77). Catalysed by molybdenum cofactor guanylyltransferase: mobA (LRP30_08745).
- Molybdoenzyme molybdenum cofactor <=> Cytidylyl molybdenum cofactor. Molybdoenzyme molybdenum cofactor + CTP <=> Cytidylyl molybdenum cofactor + Diphosphate (R11582, EC 2.7.7.76). Catalysed by molybdenum cofactor cytidylyltransferase: LRP30_26070.
- Dopamine <=> 3,4-Dihydroxyphenylacetaldehyde. Dopamine + H2O + Oxygen <=> 3,4-Dihydroxyphenylacetaldehyde + Ammonia + Hydrogen peroxide (R04300, EC 1.4.3.4). Catalysed by monoamine oxidase: LRP30_00480.
- 3-Methoxytyramine <=> 3-Methoxy-4-hydroxyphenylacetaldehyde. 3-Methoxytyramine + H2O + Oxygen <=> 3-Methoxy-4-hydroxyphenylacetaldehyde + Hydrogen peroxide + Ammonia (R04890, EC 1.4.3.4). Catalysed by monoamine oxidase: LRP30_00480.
- 5-Oxoproline <=> L-Glutamate. ATP + 5-Oxoproline + 2 H2O <=> ADP + Orthophosphate + L-Glutamate (R00251, EC 3.5.2.9). Catalysed by 5-oxoprolinase (ATP-hydrolysing) subunit A: LRP30_20410.
- Propanoate <=> Propanoyl-CoA. ATP + Propanoate + CoA <=> ADP + Orthophosphate + Propanoyl-CoA (R00920, EC 6.2.1.13). Catalysed by acetate---CoA ligase (ADP-forming): LRP30_15275.
- Propanoate <=> Propanoyl-CoA. ATP + Propanoate + CoA <=> AMP + Diphosphate + Propanoyl-CoA (R00925, EC 6.2.1.1, 6.2.1.17). Catalysed by acetyl-CoA synthetase: acs, LRP30_17145, LRP30_34145; propionyl-CoA synthetase: LRP30_03570.
- Propanoate <=> Propanoyl-CoA. Acetyl-CoA + Propanoate <=> Acetate + Propanoyl-CoA (R00928, EC 2.8.3.1). Catalysed by propionate CoA-transferase: LRP30_16030, LRP30_43700.
- Propanoate <=> Propanoyl phosphate. ATP + Propanoate <=> ADP + Propanoyl phosphate (R01353, EC 2.7.2.1). Catalysed by acetate kinase: LRP30_10510, LRP30_29710.
- D-Tagatose 6-phosphate <=> D-Tagatose 1,6-bisphosphate. D-Tagatose 6-phosphate + ATP <=> D-Tagatose 1,6-bisphosphate + ADP (R03236, EC 2.7.1.11). Catalysed by ATP-dependent phosphofructokinase / diphosphate-dependent phosphofructokinase: LRP30_19380.
- D-Tagatose 1,6-bisphosphate <=> D-Glyceraldehyde 3-phosphate. D-Tagatose 1,6-bisphosphate <=> Glycerone phosphate + D-Glyceraldehyde 3-phosphate (R01069, EC 4.1.2.40). Catalysed by tagatose 1,6-diphosphate aldolase: LRP30_14835.
- myo-Inositol 4-phosphate <=> myo-Inositol. myo-Inositol 4-phosphate + H2O <=> myo-Inositol + Orthophosphate (R01186, EC 3.1.3.25). Catalysed by myo-inositol-1(or 4)-monophosphatase: LRP30_05160, LRP30_38730.
- Glycerone <=> Glycerone phosphate. Phosphoenolpyruvate + Glycerone <=> Pyruvate + Glycerone phosphate (R01012, EC 2.7.1.121). Catalysed by phosphoenolpyruvate---glycerone phosphotransferase subunit DhaK: dhaK (LRP30_07660); phosphoenolpyruvate---glycerone phosphotransferase subunit DhaL: dhaL (LRP30_07635).
- 4-Aminobutyraldehyde <=> 4-Aminobutanoate. 4-Aminobutyraldehyde + NADP+ + H2O <=> 4-Aminobutanoate + NADPH + H+ (R01986, EC 1.2.1.3). Catalysed by aldehyde dehydrogenase (NAD+): LRP30_04780, LRP30_11995, LRP30_15380, LRP30_15780, LRP30_34365.
- 4-Aminobutyraldehyde <=> 4-Aminobutanoate. 4-Aminobutyraldehyde + NAD+ + H2O <=> 4-Aminobutanoate + NADH + H+ (R02549, EC 1.2.1.3). Catalysed by aldehyde dehydrogenase (NAD+): LRP30_04780, LRP30_11995, LRP30_15380, LRP30_15780, LRP30_34365.
- 5-Hydroxy-N-formylkynurenine <=> 5-Hydroxykynurenine. 5-Hydroxy-N-formylkynurenine + H2O <=> 5-Hydroxykynurenine + Formate (R04911, EC 3.5.1.9). Catalysed by arylformamidase: LRP30_18305.
- L-Noradrenaline <=> 3,4-Dihydroxymandelaldehyde. L-Noradrenaline + H2O + Oxygen <=> 3,4-Dihydroxymandelaldehyde + Ammonia + Hydrogen peroxide (R02532, EC 1.4.3.4). Catalysed by monoamine oxidase: LRP30_00480.
- 3,4-Dihydroxymandelaldehyde <=> L-Adrenaline. L-Adrenaline + H2O + Oxygen <=> 3,4-Dihydroxymandelaldehyde + Methylamine + Hydrogen peroxide (R02919, EC 1.4.3.4). Catalysed by monoamine oxidase: LRP30_00480.
- L-Metanephrine <=> 3-Methoxy-4-hydroxyphenylglycolaldehyde. L-Metanephrine + H2O + Oxygen <=> 3-Methoxy-4-hydroxyphenylglycolaldehyde + Hydrogen peroxide + Methylamine (R04894, EC 1.4.3.4). Catalysed by monoamine oxidase: LRP30_00480.
- 3,4-Dihydroxymandelaldehyde <=> 3,4-Dihydroxyphenylethyleneglycol. 3,4-Dihydroxyphenylethyleneglycol + NAD+ <=> 3,4-Dihydroxymandelaldehyde + NADH + H+ (R04880, EC 1.1.1.1). Catalysed by S-(hydroxymethyl)glutathione dehydrogenase / alcohol dehydrogenase: LRP30_28665, LRP30_39725; alcohol dehydrogenase, propanol-preferring: LRP30_11815, LRP30_17995, adhP, LRP30_27900.
- L-Normetanephrine <=> 3-Methoxy-4-hydroxyphenylglycolaldehyde. L-Normetanephrine + H2O + Oxygen <=> 3-Methoxy-4-hydroxyphenylglycolaldehyde + Ammonia + Hydrogen peroxide (R04893, EC 1.4.3.4). Catalysed by monoamine oxidase: LRP30_00480.
- Creatinine <=> Creatine. Creatinine + H2O <=> Creatine (R01884, EC 3.5.2.10). Catalysed by creatinine amidohydrolase: LRP30_42570.
- Creatinine <=> N-Methylhydantoin. Creatinine + H2O <=> N-Methylhydantoin + Ammonia (R02922, EC 3.5.4.21). Catalysed by cytosine/creatinine deaminase: LRP30_16685; cytosine/creatinine deaminase: LRP30_21490.
- N-Methylhydantoin <=> N-Carbamoylsarcosine. ATP + N-Methylhydantoin + 2 H2O <=> ADP + Orthophosphate + N-Carbamoylsarcosine (R03187, EC 3.5.2.14). Catalysed by N-methylhydantoinase A: LRP30_38510; N-methylhydantoinase B: LRP30_38505.
- L-Glutamate 5-semialdehyde <=> L-Glutamate. L-Glutamate 5-semialdehyde + NAD+ + H2O <=> L-Glutamate + NADH + H+ (R00245, EC 1.2.1.88). Catalysed by RHH-type transcriptional regulator, proline utilization regulon repressor / proline dehydrogenase / delta 1-pyrroline-5-carboxylate dehydrogenase: putA.
- 3'-Phosphoadenylyl sulfate <=> Adenylyl sulfate. 3'-Phosphoadenylyl sulfate + H2O <=> Adenylyl sulfate + Orthophosphate (R00508, EC 3.1.3.7). Catalysed by 3'(2'), 5'-bisphosphate nucleotidase: cysQ (LRP30_08205).
- Parapyruvate <=> Pyruvate. Parapyruvate <=> 2 Pyruvate (R00008, EC 4.1.3.17). Catalysed by 4-hydroxy-4-methyl-2-oxoglutarate aldolase: LRP30_16665.
- D-Galactose <=> D-Galactono-1,4-lactone. D-Galactose + NAD+ <=> D-Galactono-1,4-lactone + NADH + H+ (R01094, EC 1.1.1.48). Catalysed by D-galactose 1-dehydrogenase: LRP30_14180.
- D-Galactose <=> D-Galactono-1,4-lactone. D-Galactose + NADP+ <=> D-Galactono-1,4-lactone + NADPH + H+ (R01097, EC 1.1.1.48). Catalysed by D-galactose 1-dehydrogenase: LRP30_14180.
- sn-Glycerol 3-phosphate <=> Glycerone phosphate. sn-Glycerol 3-phosphate + NAD+ <=> Glycerone phosphate + NADH + H+ (R00842, EC 1.1.1.94). Catalysed by glycerol-3-phosphate dehydrogenase (NAD(P)+): LRP30_00335.
- sn-Glycerol 3-phosphate <=> Glycerone phosphate. sn-Glycerol 3-phosphate + NADP+ <=> Glycerone phosphate + NADPH + H+ (R00844, EC 1.1.1.94). Catalysed by glycerol-3-phosphate dehydrogenase (NAD(P)+): LRP30_00335.
- sn-Glycerol 3-phosphate <=> Glycerol. ATP + Glycerol <=> ADP + sn-Glycerol 3-phosphate (R00847, EC 2.7.1.30). Catalysed by glycerol kinase: glpK (LRP30_39265).
- sn-Glycerol 3-phosphate <=> Glycerone phosphate. sn-Glycerol 3-phosphate + FAD <=> Glycerone phosphate + FADH2 (R00848, EC 1.1.5.3). Catalysed by glycerol-3-phosphate dehydrogenase: glpD (LRP30_10005), LRP30_38125.
- sn-Glycerol 3-phosphate <=> 1-Acyl-sn-glycerol 3-phosphate. Acyl phosphate + sn-Glycerol 3-phosphate <=> 1-Acyl-sn-glycerol 3-phosphate + Orthophosphate (R12241, EC 2.3.1.275). Catalysed by acyl phosphate:glycerol-3-phosphate acyltransferase: plsY (LRP30_23065).
- 1,2-Diacyl-sn-glycerol <=> Phosphatidate. ATP + 1,2-Diacyl-sn-glycerol <=> ADP + Phosphatidate (R02240, EC 2.7.1.107). Catalysed by diacylglycerol kinase (ATP): LRP30_16325.
- 1-Aminocyclopropane-1-carboxylate <=> 2-Oxobutanoate. 1-Aminocyclopropane-1-carboxylate + H2O <=> 2-Oxobutanoate + Ammonia (R00997, EC 3.5.99.7). Catalysed by 1-aminocyclopropane-1-carboxylate deaminase: LRP30_43285.
- Pectate <=> D-Galacturonate. Pectate + H2O <=> D-Galacturonate + Pectate (R01982, EC 3.2.1.15). Catalysed by polygalacturonase: LRP30_31275.
- 4-Deoxy-L-threo-hex-4-enopyranuronate <=> 5-Dehydro-4-deoxy-D-glucuronate (R13196, EC 4.2.99.25). Catalysed by unsaturated pyranuronate lyase: LRP30_42775.
- Phosphatidylethanolamine <=> Phosphatidate. Phosphatidylethanolamine + H2O <=> Ethanolamine + Phosphatidate (R02051, EC 3.1.4.4). Catalysed by phospholipase D1/2: LRP30_20220.
- Ethanolamine <=> Acetaldehyde. Ethanolamine <=> Acetaldehyde + Ammonia (R00749, EC 4.3.1.7). Catalysed by ethanolamine ammonia-lyase large subunit: LRP30_12795; ethanolamine ammonia-lyase small subunit: eutC (LRP30_12805).
- CDP-diacylglycerol <=> Phosphatidylglycerophosphate. CDP-diacylglycerol + sn-Glycerol 3-phosphate <=> CMP + Phosphatidylglycerophosphate (R01801, EC 2.7.8.5). Catalysed by CDP-diacylglycerol---glycerol-3-phosphate 3-phosphatidyltransferase: pgsA (LRP30_05385).
- CDP-diacylglycerol + Phosphatidylglycerol <=> Cardiolipin. Phosphatidylglycerol + CDP-diacylglycerol <=> Cardiolipin + CMP (R02030, EC 2.7.8.41). Catalysed by cardiolipin synthase (CMP-forming): pgsA, LRP30_18135.
- D-Glucose 6-phosphate <=> D-Glucose. ATP + D-Glucose <=> ADP + D-Glucose 6-phosphate (R00299, EC 2.7.1.2). Catalysed by glucokinase: glk.
- D-Glucose 6-phosphate <=> D-Fructose 6-phosphate (R00771, EC 5.3.1.9). Catalysed by transaldolase / glucose-6-phosphate isomerase: LRP30_35905.
- D-Glucose 6-phosphate <=> 1D-myo-Inositol 3-phosphate (R07324, EC 5.5.1.4). Catalysed by myo-inositol-1-phosphate synthase: LRP30_24930.
- D-Ornithine <=> 5-Amino-2-oxopentanoic acid. D-Ornithine + 2-Oxo acid <=> 5-Amino-2-oxopentanoic acid + D-Amino acid (R02459, EC 2.6.1.21). Catalysed by D-alanine transaminase: LRP30_04830.
- Glutathione <=> Cys-Gly. Glutathione + H2O <=> Cys-Gly + L-Glutamate (R00494, EC 3.4.19.13). Catalysed by gamma-glutamyltranspeptidase / glutathione hydrolase: ggt (LRP30_00250), LRP30_08465, ggt (LRP30_09850), LRP30_12225, ggt (LRP30_16090).
- Cys-Gly <=> Glycine + L-Cysteine. Cys-Gly + H2O <=> L-Cysteine + Glycine (R00899, EC 3.4.11.1). Catalysed by leucyl aminopeptidase: LRP30_18030, LRP30_39165.
- Glutathione <=> (5-L-Glutamyl)-L-amino acid. Glutathione + L-Amino acid <=> Cys-Gly + (5-L-Glutamyl)-L-amino acid (R01262, EC 2.3.2.2). Catalysed by gamma-glutamyltranspeptidase / glutathione hydrolase: ggt, LRP30_08465, LRP30_12225.
- Glutathione <=> R-S-Glutathione. RX + Glutathione <=> Halide + R-S-Glutathione (R03522, EC 2.5.1.18). Catalysed by glutathione S-transferase: LRP30_00245, LRP30_01960, LRP30_05655, LRP30_05720, LRP30_07965, LRP30_10445, LRP30_19040, LRP30_19405, LRP30_23345, LRP30_24145, LRP30_26725, LRP30_29010, LRP30_35435, LRP30_35625, LRP30_38485, LRP30_39525, gstA (LRP30_40240), LRP30_41225, LRP30_41390, LRP30_42910, LRP30_44170, LRP30_44515.
- R-S-Glutathione <=> R-S-Cysteinylglycine. R-S-Glutathione + H2O <=> R-S-Cysteinylglycine + L-Glutamate (R03916, EC 2.3.2.2). Catalysed by gamma-glutamyltranspeptidase / glutathione hydrolase: ggt, LRP30_08465, LRP30_12225.
- R-S-Cysteinylglycine <=> S-Substituted L-cysteine. R-S-Cysteinylglycine + H2O <=> S-Substituted L-cysteine + Glycine (R04951, EC 3.4.11.1). Catalysed by leucyl aminopeptidase: LRP30_18030, LRP30_39165.
- Glutathione disulfide <=> Glutathione. 2 Glutathione + NADP+ <=> Glutathione disulfide + NADPH + H+ (R00115, EC 1.8.1.7). Catalysed by glutathione reductase (NADPH): gor (LRP30_16265).
- Glutathione <=> 5-Oxoproline + Cys-Gly. Glutathione <=> Cys-Gly + 5-Oxoproline (R11861, EC 4.3.2.7). Catalysed by glutathione-specific gamma-glutamylcyclotransferase: LRP30_04005.
- Glutathione disulfide <=> Glutathione. Hydrogen peroxide + 2 Glutathione <=> Glutathione disulfide + 2 H2O (R00274, EC 1.11.1.9). Catalysed by glutathione peroxidase: LRP30_18255, LRP30_35780.
- Glutathione disulfide <=> Glutathione. 2 Glutathione + ROOH <=> Glutathione disulfide + H2O + ROH (R12578, EC 1.11.1.27). Catalysed by glutaredoxin/glutathione-dependent peroxiredoxin: LRP30_03610.
- L-Fuculose 1-phosphate <=> Glycerone phosphate. L-Fuculose 1-phosphate <=> Glycerone phosphate + (S)-Lactaldehyde (R02262, EC 4.1.2.17). Catalysed by L-fuculose-phosphate aldolase: LRP30_15185.
- L-Fucose <=> L-Fucono-1,5-lactone. L-Fucose + NAD+ <=> L-Fucono-1,5-lactone + NADH + H+ (R08926, EC 1.1.1.122). Catalysed by D-threo-aldose 1-dehydrogenase: LRP30_40445.
- L-Fucono-1,5-lactone <=> L-Fuconate. L-Fucono-1,5-lactone + H2O <=> L-Fuconate (R10689, EC 3.1.1.120). Catalysed by L-fucono-1,5-lactonase: LRP30_40440.
- Nitroalkane <=> Nitrite. Ethylnitronate + Oxygen + Reduced FMN <=> Acetaldehyde + Nitrite + FMN + H2O (R00025, EC 1.13.12.16). Catalysed by nitronate monooxygenase: LRP30_03665, LRP30_03680, LRP30_03870, LRP30_23000, LRP30_23005, LRP30_41170, LRP30_41330.
- Peptide <=> L-Proline. Peptide + H2O <=> L-Proline + Peptide (R00135, EC 3.4.11.5). Catalysed by proline iminopeptidase: pip (LRP30_35820).
- (R)-Malate <=> Pyruvate. (R)-Malate + NAD+ <=> Pyruvate + CO2 + NADH + H+ (R00215, EC 1.1.1.83). Catalysed by tartrate dehydrogenase/decarboxylase / D-malate dehydrogenase: LRP30_12445, LRP30_34995.
- 4-Carboxy-4-hydroxy-2-oxoadipate <=> Oxaloacetate. 4-Carboxy-4-hydroxy-2-oxoadipate <=> Oxaloacetate + Pyruvate (R00350, EC 4.1.3.17). Catalysed by 4-hydroxy-4-methyl-2-oxoglutarate aldolase: LRP30_16665.
- 4-Hydroxy-2-oxoglutarate <=> Glyoxylate. 4-Hydroxy-2-oxoglutarate <=> Pyruvate + Glyoxylate (R00470, EC 4.1.3.42). Catalysed by 2-dehydro-3-deoxyphosphogluconate aldolase / (4S)-4-hydroxy-2-oxoglutarate aldolase: eda.
- L-Asparagine <=> L-Aspartate. L-Asparagine + H2O <=> L-Aspartate + Ammonia (R00485, EC 3.5.1.1). Catalysed by L-asparaginase: LRP30_22425.
- Formamide <=> Ammonia. Formamide + H2O <=> Formate + Ammonia (R00524, EC 3.5.1.49). Catalysed by formamidase: LRP30_01820.
- Nitrile <=> Ammonia. Nitrile + 2 H2O <=> Carboxylate + Ammonia (R00540, EC 3.5.5.1). Catalysed by nitrilase: LRP30_23260, LRP30_41545.
- L-Asparagine <=> L-Aspartate. ATP + L-Aspartate + L-Glutamine + H2O <=> AMP + Diphosphate + L-Asparagine + L-Glutamate (R00578, EC 6.3.5.4). Catalysed by asparagine synthase (glutamine-hydrolysing): asnB (LRP30_29205), LRP30_31560.
- ITP <=> IMP. ITP + H2O <=> IMP + Diphosphate (R00720, EC 3.6.1.66). Catalysed by XTP/dITP diphosphohydrolase: rdgB; nucleoside triphosphate diphosphatase: mazG.
- ITP <=> IDP. ATP + IDP <=> ADP + ITP (R00722, EC 2.7.4.6). Catalysed by nucleoside-diphosphate kinase: ndk.
- Ethanol <=> Acetaldehyde. Ethanol + NAD+ <=> Acetaldehyde + NADH + H+ (R00754, EC 1.1.1.1). Catalysed by S-(hydroxymethyl)glutathione dehydrogenase / alcohol dehydrogenase: LRP30_28665, LRP30_39725; alcohol dehydrogenase, propanol-preferring: LRP30_11815, LRP30_17995, adhP, LRP30_27900.
- D-Sorbitol <=> D-Fructose. D-Sorbitol + NAD+ <=> D-Fructose + NADH + H+ (R00875, EC 1.1.1.14). Catalysed by L-iditol 2-dehydrogenase: LRP30_15225.
- Dolichyl phosphate D-mannose <=> GDP-mannose + Dolichyl phosphate. GDP-mannose + Dolichyl phosphate <=> GDP + Dolichyl phosphate D-mannose (R01009, EC 2.4.1.83). Catalysed by dolichol-phosphate mannosyltransferase: LRP30_25985, LRP30_31025.
- D-Ribose <=> D-Ribose 5-phosphate. ATP + D-Ribose <=> ADP + D-Ribose 5-phosphate (R01051, EC 2.7.1.15). Catalysed by ribokinase: rbsK (LRP30_12075), LRP30_17770.
- O-Acetyl-L-homoserine <=> L-Homocysteine. O-Acetyl-L-homoserine + Hydrogen sulfide <=> L-Homocysteine + Acetate (R01287, EC 2.5.1.49). Catalysed by O-acetylhomoserine (thiol)-lyase: LRP30_02745, LRP30_22500, LRP30_43305.
- Phenyllactate <=> Phenylpyruvate. Phenyllactate + NAD+ <=> Phenylpyruvate + NADH + H+ (R01370, EC 1.1.1.237). Catalysed by hydroxycarboxylate dehydrogenase B: LRP30_12450.
- Phenyllactate <=> Phenylpyruvate. Phenyllactate + NADP+ <=> Phenylpyruvate + NADPH + H+ (R01371, EC 1.1.1.237). Catalysed by hydroxycarboxylate dehydrogenase B: LRP30_12450.
- Acyl-[acyl-carrier protein] <=> trans-2,3-Dehydroacyl-[acyl-carrier protein]. Acyl-[acyl-carrier protein] + NADP+ <=> trans-2,3-Dehydroacyl-[acyl-carrier protein] + NADPH + H+ (R01404, EC 1.3.1.10). Catalysed by enoyl-[acyl-carrier protein] reductase I: fabI.
- 5-Methylcytosine <=> Thymine. 5-Methylcytosine + H2O <=> Thymine + Ammonia (R01411, EC 3.5.4.1). Catalysed by cytosine/creatinine deaminase: LRP30_16685; cytosine/creatinine deaminase: LRP30_21490.
- D-Xylose <=> D-Xylonolactone. D-Xylose + NAD+ <=> D-Xylonolactone + NADH + H+ (R01429, EC 1.1.1.175). Catalysed by D-xylose 1-dehydrogenase: LRP30_21870.
- D-Xylonate <=> 2-Dehydro-3-deoxy-D-xylonate. D-Xylonate <=> 2-Dehydro-3-deoxy-D-xylonate + H2O (R02429, EC 4.2.1.82). Catalysed by xylonate dehydratase: LRP30_16910.
- D-Xylose <=> D-Xylulose (R01432, EC 5.3.1.5). Catalysed by xylose isomerase: xylA.
- Cob(I)alamin <=> Cobamide coenzyme. ATP + Cob(I)alamin <=> Triphosphate + Cobamide coenzyme (R01492, EC 2.5.1.17). Catalysed by cob(I)alamin adenosyltransferase: LRP30_03905; cob(I)alamin adenosyltransferase: cobO.
- Deoxycytidine <=> dCMP. dCMP + H2O <=> Deoxycytidine + Orthophosphate (R01664, EC 3.1.3.5, 3.1.3.89). Catalysed by 5'-nucleotidase: LRP30_11295, LRP30_40640; 5'/3'-nucleotidase: surE; 5'-nucleotidase: LRP30_10700.
- Butanoic acid <=> Butanoyl-CoA. Butanoyl-CoA + Acetate <=> Butanoic acid + Acetyl-CoA (R01179, EC 2.8.3.8). Catalysed by acetate CoA/acetoacetate CoA-transferase alpha subunit: LRP30_29690; acetate CoA/acetoacetate CoA-transferase beta subunit: LRP30_29695.
- Pyridoxal <=> Pyridoxamine. Pyridoxamine + H2O + Oxygen <=> Pyridoxal + Ammonia + Hydrogen peroxide (R01710, EC 1.4.3.5). Catalysed by pyridoxamine 5'-phosphate oxidase: pdxH.
- Pyridoxal <=> Pyridoxine. Pyridoxine + Oxygen <=> Pyridoxal + Hydrogen peroxide (R01711, EC 1.4.3.5). Catalysed by pyridoxamine 5'-phosphate oxidase: pdxH.
- (R)-S-Lactoylglutathione <=> (R)-Lactate. (R)-S-Lactoylglutathione + H2O <=> Glutathione + (R)-Lactate (R01736, EC 3.1.2.6). Catalysed by hydroxyacylglutathione hydrolase: gloB (LRP30_43225), LRP30_43640.
- 2-Keto-D-gluconic acid <=> D-Gluconic acid. D-Gluconic acid + FAD <=> 2-Keto-D-gluconic acid + FADH2 (R01741, EC 1.1.99.3). Catalysed by gluconate 2-dehydrogenase alpha chain: LRP30_37665; gluconate 2-dehydrogenase gamma chain: LRP30_37660.
- O-Acetyl-L-homoserine <=> L-Homoserine. Acetyl-CoA + L-Homoserine <=> CoA + O-Acetyl-L-homoserine (R01776, EC 2.3.1.31). Catalysed by homoserine O-acetyltransferase/O-succinyltransferase: LRP30_04030, LRP30_35495, LRP30_39545; homoserine O-succinyltransferase/O-acetyltransferase: LRP30_43300.
- Quinate <=> 3-Dehydroquinate. Quinate + NAD+ <=> 3-Dehydroquinate + NADH + H+ (R01872, EC 1.1.1.24). Catalysed by quinate/shikimate dehydrogenase (NAD+): LRP30_29860, LRP30_42230.
- O-Acetyl-L-homoserine <=> L-Homocysteine. O-Acetyl-L-homoserine + Thiosulfate + Thioredoxin + H+ <=> L-Homocysteine + Sulfite + Thioredoxin disulfide + Acetate (R02026). Catalysed by O-acetylhomoserine (thiol)-lyase: LRP30_02745, LRP30_22500, LRP30_43305.
- Imidazole-4-acetaldehyde <=> Imidazole-4-acetate. Imidazole-4-acetaldehyde + NAD+ + H2O <=> Imidazole-4-acetate + NADH + H+ (R04065, EC 1.2.1.3). Catalysed by aldehyde dehydrogenase (NAD+): LRP30_04780, LRP30_11995, LRP30_15380, LRP30_15780, LRP30_34365.
- N-Methylhistamine <=> Methylimidazole acetaldehyde. N-Methylhistamine + H2O + Oxygen <=> Methylimidazole acetaldehyde + Ammonia + Hydrogen peroxide (R04674, EC 1.4.3.4). Catalysed by monoamine oxidase: LRP30_00480.
- Nicotinamide-beta-riboside <=> Nicotinamide D-ribonucleotide. Nicotinamide D-ribonucleotide + H2O <=> Nicotinamide-beta-riboside + Orthophosphate (R02323, EC 3.1.3.5). Catalysed by 5'-nucleotidase: LRP30_11295, LRP30_40640; 5'/3'-nucleotidase: surE.
- Nicotinamide D-ribonucleotide <=> NAD+. NAD+ + H2O <=> AMP + Nicotinamide D-ribonucleotide (R00103, EC 3.6.1.22, 3.6.1.9). Catalysed by NAD+ diphosphatase: nudC; nucleoside triphosphate diphosphatase: mazG.
- Nicotinamide D-ribonucleotide <=> NAD+. ATP + Nicotinamide D-ribonucleotide <=> Diphosphate + NAD+ (R00137, EC 2.7.7.18). Catalysed by nicotinate-nucleotide adenylyltransferase: LRP30_01055.
- Nicotinamide D-ribonucleotide <=> Nicotinate D-ribonucleotide. Nicotinamide D-ribonucleotide + H2O <=> Nicotinate D-ribonucleotide + Ammonia (R02322, EC 3.5.1.42). Catalysed by nicotinamide-nucleotide amidase: LRP30_19975.

The pathway described above: Metabolic pathways - Bradyrhizobium sp. C-145
KEGG pathway braz01100
